One subsystem of MGYG000311580.gff (ParkinsonLab/ChickenGIT_modeling), a genome-scale metabolic model of an organism or community that the file does not name: 5 reactions and 2 genes.

reaction | equation | compartment | EC | gene rule | PMID
D-glucose-6-phosphate aldose-ketose-isomerase | D-glucose-6-phosphate ⇌ D-fructose-6-phosphate | cytosol | 5.3.1.9 | MGYG000311580_18_4418_5785 | -
beta-D-Glucose 6-phosphate ketol-isomerase | beta-D-Glucose 6-phosphate ⇌ D-fructose-6-phosphate | cytosol | 5.3.1.9 | MGYG000311580_18_4418_5785 | -
sucrose glucohydrolase | H2O + Sucrose → D-Glucose + D-Fructose | cytosol | 3.2.1.20 | MGYG000311580_9_33857_35389 | -
alpha-D-Glucose 6-phosphate ketol-isomerase | D-glucose-6-phosphate ⇌ beta-D-Glucose 6-phosphate | cytosol | 5.3.1.9 | MGYG000311580_18_4418_5785 | -
alpha-D-Glucose 6-phosphate ketol-isomerase | 6-O-phosphonato-alpha-D-glucopyranose ⇌ 6-O-phosphonato-beta-D-fructofuranose | cytosol | 5.3.1.9 | MGYG000311580_18_4418_5785 | -

Genes: MGYG000311580_18_4418_5785, MGYG000311580_9_33857_35389

Subsystem: sucrose degradation III (sucrose invertase)